Cardiolipin Biosynthesis CL(10:0/i-12:0/i-19:0/i-21:0) (SMP0180596, PW182288)

Organism: Homo sapiens
Category: Metabolic

Summary
Cardiolipin (CL) is an important component of the inner mitochondrial membrane where it constitutes about 20% of the total lipid composition. It is essential for the optimal function of numerous enzymes that are involved in mitochondrial energy metabolism (Wikipedia). Cardiolipin biosynthesis occurs mainly in the mitochondria, but there also exists an alternative synthesis route for CDP-diacylglycerol that takes place in the endoplasmic reticulum. This second route may supplement this pathway. All membrane-localized enzymes are coloured dark green in the image. First, dihydroxyacetone phosphate (or glycerone phosphate) from glycolysis is used by the cytosolic enzyme glycerol-3-phosphate dehydrogenase [NAD(+)] to synthesize sn-glycerol 3-phosphate. Second, the mitochondrial outer membrane enzyme glycerol-3-phosphate acyltransferase esterifies an acyl-group to the sn-1 position of sn-glycerol 3-phosphate to form 1-acyl-sn-glycerol 3-phosphate (lysophosphatidic acid or LPA). Third, the enzyme 1-acyl-sn-glycerol-3-phosphate acyltransferase converts LPA into phosphatidic acid (PA or 1,2-diacyl-sn-glycerol 3-phosphate) by esterifying an acyl-group to the sn-2 position of the glycerol backbone. PA is then transferred to the inner mitochondrial membrane to continue cardiolipin synthesis. Fourth, magnesium-dependent phosphatidate cytidylyltransferase catalyzes the conversion of PA into CDP-diacylglycerol. Fifth, CDP-diacylglycerol--glycerol-3-phosphate 3-phosphatidyltransferase synthesizes phosphatidylglycerophosphate (PGP). Sixth, phosphatidylglycerophosphatase and protein-tyrosine phosphatase dephosphorylates PGP to form phosphatidylglycerol (PG). Last, cardiolipin synthase catalyzes the synthesis of cardiolipin by transferring a phosphatidyl group from a second CDP-diacylglycerol to PG. It requires a divalent metal cation cofactor.

Reactions among these elements
1. Dihydroxyacetone phosphate + NADH => Glycerol 3-phosphate + NAD; enzyme: Glycerol-3-phosphate dehydrogenase [NAD(+)], cytoplasmic (GPD1)
2. Decanoyl-CoA + Glycerol 3-phosphate => Coenzyme A + LysoPA(10:0/0:0); enzyme: Glycerol-3-phosphate acyltransferase (GPAM), glycerol-3-phosphate acyltransferase
3. LysoPA(10:0/0:0) + Isododecanoyl-CoA => Coenzyme A + PA(10:0/i-12:0); enzyme: 1-Acyl-sn-glycerol-3-phosphate acyltransferase epsilon

Proteins
Glycerol-3-phosphate dehydrogenase [NAD(+)], cytoplasmic (GPD1, P21695); 1-Acyl-sn-glycerol-3-phosphate acyltransferase epsilon (AGPAT5, Q9NUQ2); Phosphatidate cytidylyltransferase 2 (CDS2, O95674); CDP-diacylglycerol--glycerol-3-phosphate 3-phosphatidyltransferase, mitochondrial (PGS1, Q32NB8); Phosphatidylglycerophosphatase and protein-tyrosine phosphatase 1 (PTPMT1, Q8WUK0); Cardiolipin synthase (CRLS1, Q9UJA2); Glycerol-3-phosphate acyltransferase

Genes in the diagram
GPAM

Metabolites
CDP-DG(i-19:0/i-21:0); Coenzyme A; Cytidine monophosphate; Cytidine triphosphate; Decanoyl-CoA; Dihydroxyacetone phosphate; Glycerol 3-phosphate; Hydrogen Ion; Isododecanoyl-CoA; LysoPA(10:0/0:0); NAD; NADH; PA(10:0/i-12:0); PG(16:0/16:0); Phosphate; Pyrophosphate; Water

References
PMID 16678169, PMID 21173190, PMID 22409430, PMID 18238778, PMID 24549054, PMID 7772607, PMID 14702039, PMID 17974005